1340842.3 (emmamglass/Bacterial_Pathogens_GENRE_Database): Nicotinate and nicotinamide metabolism
Organism: Campylobacter jejuni subsp. jejuni str. RM3420
11 reactions and 11 genes.
The model file names no subsystems; reactions are grouped by the subsystem or pathway that their identifiers have in BiGG, VMH, KEGG or MetaCyc, so a group may be only a fragment of its pathway.
The model names genes by KEGG entries, such as cje:Cj0293. These are probably homologs, not this organism's own genes.

1. Nicotinamide ribonucleotide phosphohydrolase (rxn30860_c), EC 3.1.3.5
   H2O + Nicotinamide ribonucleotide <-> N-Ribosylnicotinamide + Phosphate  (cytosol)
   Genes: cje:Cj0293

2. N-ribosylnicotinamide ribohydrolase (rxn15165_c), EC 3.2.2.-, 3.2.2.1
   H2O + N-Ribosylnicotinamide -> beta-D-Ribofuranose + H+ + Nicotinamide  (cytosol)
   Genes: cln:UPTC3659_1553

3. Nicotinamidase (rxn38280_c), EC 3.5.1.19, 3.5.1.4
   Nicotinamide + H2O <-> Niacin + NH3  (cytosol)
   Genes: cpel:CPEL_0209

4. Nicotinate Phosphoribosyltransferase (rxn31946_c), EC 2.4.2.11
   PPi + Nicotinate ribonucleotide <-> PRPP + Niacin  (cytosol)
   Genes: cjp:A911_01110 or aaxa:NCTC10138_01451

5. Quinolinate Synthase (rxn20661_c), EC 2.5.1.72
   Iminoaspartate + Glycerone-phosphate -> Quinolinate + 2 H2O + Phosphate + H+  (cytosol)
   Genes: saga:M5M_19155

6. Rxnbwi-19.X (rxn38696_c), EC 2.7.1.23
   ATP + NAD <-> NADP + ADP + H+  (cytosol)
   Genes: cjj:CJJ81176_0669

7. Atp:Nicotinamide-Nucleotide Adenylyltransferase, Nucleus (rxn35311_c), EC 2.7.7.1, 2.7.7.18
   ATP + Nicotinamide ribonucleotide <-> NAD + PPi  (cytosol)
   Genes: cjn:ICDCCJ07001_1335 or ccv:CCV52592_1250

8. Nicotinamide-D-ribonucleotide amidohydrolase (rxn01669_c), EC 3.5.1.42
   H2O + Nicotinamide ribonucleotide <-> NH3 + Nicotinate ribonucleotide  (cytosol)
   Genes: cjp:A911_05140

9. Nicotinate D-ribonucleotide phosphohydrolase (rxn02400_c), EC 3.1.3.5
   Nicotinate ribonucleotide + H2O -> Nicotinate D-ribonucleoside + Phosphate  (cytosol)
   Genes: cje:Cj0293

10. Atp:Nicotinamide-Nucleotide Adenylyltransferase, Nucleus (rxn35310_c), EC 2.7.7.1, 2.7.7.18
   ATP + Nicotinate ribonucleotide -> Deamido-NAD + PPi  (cytosol)
   Genes: cjn:ICDCCJ07001_1335 or ccv:CCV52592_1250

11. Nad(+) Synthetase (rxn32216_c), EC 6.3.1.5, 6.3.5.1
   ATP + NH3 + Deamido-NAD -> NAD + PPi + AMP + 2 H+  (cytosol)
   Genes: cjj:CJJ81176_0831

Genes: cje:Cj0293, cpel:CPEL_0209, cjp:A911_01110, aaxa:NCTC10138_01451, saga:M5M_19155, cjj:CJJ81176_0669, cjn:ICDCCJ07001_1335, ccv:CCV52592_1250, cjj:CJJ81176_0831, cln:UPTC3659_1553, cjp:A911_05140